Lactobacillus reuteri strain 107k (Tjmoutinho/Lactobacillus): Riboflavin metabolism
Organism: Limosilactobacillus reuteri
8 reactions and 5 genes.
The model file names no subsystems; reactions are grouped by the subsystem or pathway that their identifiers have in BiGG, VMH, KEGG or MetaCyc, so a group may be only a fragment of its pathway.

1. D-ribulose 5-phosphate formate-lyase (L-3,4-dihydroxybutan-2-one 4-phosphate-forming) (rxn05040_c), EC 4.1.99.12
   D-Ribulose5-phosphate => Formate + H+ + 3-4-dihydroxy-2-butanone4-phosphate  (cytosol)
   Genes: 1598_._330_._peg_._1552 and 1598_._330_._peg_._1552

2. 5-amino-6-(D-ribitylamino)uracil butanedionetransferase (rxn03080_c), EC 2.5.1.78
   4--1-D-Ribitylamino-5-aminouracil + 3-4-dihydroxy-2-butanone4-phosphate <=> 2 H2O + Phosphate + H+ + 6-7-Dimethyl-8--1-D-ribityllumazine  (cytosol)
   Genes: 1598_._330_._peg_._1551

3. 6,7-Dimethyl-8-(1-D-ribityl)lumazine:6,7-dimethyl-8-(1-D-ribityl)lumazine 2,3-butanediyltransferase (rxn00048_c), EC 2.5.1.9
   H+ + 2 6-7-Dimethyl-8--1-D-ribityllumazine => Riboflavin + 4--1-D-Ribitylamino-5-aminouracil  (cytosol)
   Genes: 1598_._330_._peg_._1553

4. ATP:riboflavin 5'-phosphotransferase (rxn00392_c), EC 2.7.1.26
   ATP + Riboflavin <=> ADP + FMN + H+  (cytosol)
   Genes: 1598_._330_._peg_._1793 and 1598_._330_._peg_._1793

5. ATP:FMN adenylyltransferase (rxn00122_c), EC 2.7.7.2
   ATP + FMN => PPi + FAD  (cytosol)
   Genes: 1598_._330_._peg_._1793 and 1598_._330_._peg_._1793

6. GTP 7,8-8,9-dihydrolase (diphosphate-forming) (rxn00300_c), EC 3.5.4.25
   3 H2O + GTP => PPi + Formate + 3 H+ + 2,5-Diamino-6-(5'-phosphoribosylamino)-4-pyrimidineone  (cytosol)
   Genes: 1598_._330_._peg_._1552

7. 2,5-Diamino-6-hydroxy-4-(5-phosphoribosylamino)-pyrimidine 2-aminohydrolase (rxn02475_c), EC 3.5.4.26
   H2O + H+ + 2,5-Diamino-6-(5'-phosphoribosylamino)-4-pyrimidineone => NH3 + 5-Amino-6--5-phosphoribosylaminouracil  (cytosol)
   Genes: 1598_._330_._peg_._1554 and 1598_._330_._peg_._1554

8. 5-amino-6-(5-phosphoribitylamino)uracil:NADP+ 1'-oxidoreductase (rxn02474_c), EC 1.1.1.193
   NADP + 5-Amino-6--5-phosphoribitylaminouracil <=> NADPH + H+ + 5-Amino-6--5-phosphoribosylaminouracil  (cytosol)
   Genes: 1598_._330_._peg_._1554 or 1598_._330_._peg_._1554